AGORA2 Klebsiella pneumoniae subsp pneumoniae KPNIH7: Glycine, serine, alanine, and threonine metabolism
Organism: Klebsiella pneumoniae subsp pneumoniae KPNIH7
29 reactions and 59 genes.
Reactions are grouped by the subsystem they have in other AGORA2 strains.

1. Aminoacetone:Oxygen Oxidoreductase (Deaminating) (Flavin-Containing), EC 1.4.3.21, 1.4.3.4, 1.4.3.6
   ammonioacetone + H2O + O2 → Hydrogen peroxide + methylglyoxal + Ammonium  (cytoplasm)
   Genes: KPNIH7_RS19810

2. aspartate kinase, irreversible
   L-aspartate + ATP → 4-Phospho-L-aspartate + ADP  (cytoplasm)
   Genes: 1094167.3.2473.peg or 1094167.3.3432.peg or 1094167.3.3696.peg

3. aspartate-semialdehyde dehydrogenase, EC 1.2.1.11
   L-Aspartate 4-semialdehyde + NADP+ + phosphate ⇌ 4-Phospho-L-aspartate + H+ + NADPH  (cytoplasm)
   Genes: 1094167.3.1996_2.peg or 1094167.3.3799_2.peg or 1094167.3.972_2.peg

4. Choline sulfate sulfohydrolase, EC 3.1.6.6
   Choline sulfate + H2O → Choline + H+ + sulfate  (cytoplasm)
   Genes: KPNIH7_RS07080

5. choline dehydrogenase, EC 1.1.1.-, 1.1.1.1
   Choline + NAD+ → betaine aldehyde + H+ + NADH  (cytoplasm)
   Genes: WP_004150827.1 or KPNIH7_RS15695 or WP_002904422.1 or WP_004151164.1 or WP_004151427.1 or KPNIH7_RS04215 or KPNIH7_RS13935 or KPNIH7_RS06890 or KPNIH7_RS0128010 or KPNIH7_RS21695 or WP_002901258.1 or WP_004151585.1 or KPNIH7_RS18235 or WP_002886990.1 or WP_002901714.1 or KPNIH7_RS14600

6. betaine-aldehyde dehydrogenase, EC 1.2.1.8
   betaine aldehyde + H2O + NAD+ → glycine betaine + 2 H+ + NADH  (cytoplasm)
   Genes: KPNIH7_RS15700

7. betaine-aldehyde dehydrogenase, EC 1.2.1.8
   betaine aldehyde + H2O + NADP+ → glycine betaine + 2 H+ + NADPH  (cytoplasm)
   Genes: KPNIH7_RS15700

8. Creatine amidinohydrolase
   creatine + H2O ⇌ Sarcosine + Urea  (cytoplasm)
   Genes: KPNIH7_RS25570

9. homoserine dehydrogenase (NADH), EC 1.1.1.3
   L-homoserine + NAD+ ⇌ L-Aspartate 4-semialdehyde + H+ + NADH  (cytoplasm)
   Genes: 1094167.3.2473_1.peg or 1094167.3.3696_1.peg

10. homoserine dehydrogenase (NADPH), EC 1.1.1.3
   L-homoserine + NADP+ ⇌ L-Aspartate 4-semialdehyde + H+ + NADPH  (cytoplasm)
   Genes: 1094167.3.2473.peg or 1094167.3.3696.peg

11. homoserine kinase, EC 2.7.1.39
   ATP + L-homoserine → ADP + H+ + O-phosphonato-L-homoserine(2-)  (cytoplasm)
   Genes: 1094167.3.2474_6.peg

12. Threonine Synthase, EC 4.2.3.1
   H2O + O-phosphonato-L-homoserine(2-) → phosphate + L-threonine  (cytoplasm)
   Genes: 1094167.3.2475.peg

13. Threonine aldolase
   L-threonine → Acetaldehyde + Glycine  (cytoplasm)
   Genes: 1094167.3.3002.peg

14. glycine-cleavage complex, EC 1.4.4.2
   Glycine + H+ + Lipoylprotein → S-Aminomethyldihydrolipoylprotein + CO2  (cytoplasm)
   Genes: KPNIH7_RS19095 or WP_002909092.1

15. glycine cleavage complex, EC 2.1.2.10
   S-Aminomethyldihydrolipoylprotein + 5,6,7,8-Tetrahydrofolate → Dihydrolipolprotein + 5,10-Methylenetetrahydrofolate + Ammonium  (cytoplasm)
   Genes: (KPNIH7_RS19100 and KPNIH7_RS19105) or WP_004152007.1 or KPNIH7_RS07115

16. glycine-cleavage complex, EC 1.8.1.4
   Dihydrolipolprotein + NAD+ → H+ + Lipoylprotein + NADH  (cytoplasm)
   Genes: (KPNIH7_RS19100 and KPNIH7_RS19095) or (unknown gene and KPNIH7_RS19100 and unknown gene) or WP_004151782.1

17. glycine C-acetyltransferase irreversible
   Acetyl-CoA + Glycine → L-2-amino-3-oxobutanoic acid + CoA  (cytoplasm)
   Genes: 1094167.3.4398_4.peg

18. L-threonine dehydrogenase, EC 1.1.1.103
   NAD+ + L-threonine → L-2-amino-3-oxobutanoic acid + H+ + NADH  (cytoplasm)
   Genes: 1094167.3.4397.peg

19. L-Threonine Deaminase, EC 4.3.1.19
   L-threonine → 2-Oxobutanoate + Ammonium  (cytoplasm)
   Genes: 1094167.3.2238_2.peg or 1094167.3.5256_3.peg

20. O-carbamoyl-L-serine ammonia-lyase (decarboxylating; pyruvate-forming)
   H2O + H+ + O-Carbamoyl-L-serine ⇌ CO2 + 2 Ammonium + Pyruvate  (cytoplasm)
   Genes: WP_004151445.1 or WP_002915259.1

21. serine-pyruvate aminotransferase, EC 2.6.1.51
   Pyruvate + L-serine ⇌ L-alanine + 3-hydroxypyruvate  (cytoplasm)
   Genes: KPNIH7_RS09165 and KPNIH7_RS09165

22. glycerate dehydrogenase, EC 1.1.1.29
   H+ + 3-hydroxypyruvate + NADH ⇌ D-glycerate + NAD+  (cytoplasm)
   Genes: WP_002901726.1 or WP_002901726.1

23. Glycerate dehydrogenase (NADP), EC 1.1.1.79, 1.1.1.81
   H+ + 3-hydroxypyruvate + NADPH ⇌ D-glycerate + NADP+  (cytoplasm)
   Genes: WP_002901726.1 or WP_002901726.1

24. 3-Phospho-D-glycerateNAD+ 2-oxidoreductase, EC 1.1.1.95
   3-Phospho-D-glycerate + NAD+ ⇌ 3-phosphonatooxypyruvate(3-) + H+ + NADH  (cytoplasm)
   Genes: 1094167.3.2379.peg or 1094167.3.2380.peg or 1094167.3.293.peg or 1094167.3.422.peg

25. Phosphoserine Transaminase, EC 2.6.1.52
   3-phosphonatooxypyruvate(3-) + L-glutamate → 2-Oxoglutarate + O-Phospho-L-serine  (cytoplasm)
   Genes: 1094167.3.2969_2.peg

26. Phosphoserine Phosphatase (L-Serine), EC 3.1.3.3
   H2O + O-Phospho-L-serine → phosphate + L-serine  (cytoplasm)
   Genes: 1094167.3.2457_4.peg or 1094167.3.264_4.peg or 1094167.3.4102_6.peg

27. L-Serine hydro-lyase (adding homocysteine)
   Hydrogen sulfide + L-serine → L-cysteine + H2O  (cytoplasm)
   Genes: WP_004150913.1 or KPNIH7_RS23055

28. glycine hydroxymethyltransferase
   L-serine + 5,6,7,8-Tetrahydrofolate → Glycine + H2O + 5,10-Methylenetetrahydrofolate  (cytoplasm)
   Genes: 1094167.3.4093.peg

29. d_Serine deaminase, EC 4.3.1.18
   D-serine → Ammonium + Pyruvate  (cytoplasm)
   Genes: KPNIH7_RS10110 or WP_002923300.1

Genes: KPNIH7_RS19810, 1094167.3.1996_2.peg, 1094167.3.3799_2.peg, 1094167.3.972_2.peg, 1094167.3.2473.peg, 1094167.3.3432.peg, 1094167.3.3696.peg, KPNIH7_RS15700, WP_004150827.1, KPNIH7_RS15695, WP_002904422.1, WP_004151164.1, WP_004151427.1, KPNIH7_RS04215, KPNIH7_RS13935, KPNIH7_RS06890, KPNIH7_RS0128010, KPNIH7_RS21695, WP_002901258.1, WP_004151585.1, KPNIH7_RS18235, WP_002886990.1, WP_002901714.1, KPNIH7_RS14600, KPNIH7_RS07080, KPNIH7_RS25570, WP_004150913.1, KPNIH7_RS23055, KPNIH7_RS19095, WP_002909092.1, KPNIH7_RS19100, KPNIH7_RS19105, WP_004152007.1, KPNIH7_RS07115, WP_004151782.1, 1094167.3.4093.peg, 1094167.3.4398_4.peg, WP_002901726.1, 1094167.3.2473_1.peg, 1094167.3.3696_1.peg, 1094167.3.2474_6.peg, WP_004151445.1, WP_002915259.1, 1094167.3.2379.peg, 1094167.3.2380.peg, 1094167.3.293.peg, 1094167.3.422.peg, 1094167.3.2969_2.peg, 1094167.3.2457_4.peg, 1094167.3.264_4.peg, 1094167.3.4102_6.peg, KPNIH7_RS10110, WP_002923300.1, KPNIH7_RS09165, 1094167.3.3002.peg, 1094167.3.4397.peg, 1094167.3.2238_2.peg, 1094167.3.5256_3.peg, 1094167.3.2475.peg